Naphthalene degradation in Ketogulonicigenium vulgare (strain WSH-001)
Subsystem of Path2Models BMID000000142385, a genome-scale metabolic model of Ketogulonicigenium vulgare (strain WSH-001). It holds 2 reactions and 1 gene.
The model assigns no subsystems; reactions are grouped by the KEGG pathway of their KEGG reaction, so a group may be only a fragment of its pathway. Arrows are two-way because the pipeline did not curate directions.

reaction | equation | compartment | EC | gene rule | PMID
1-hydroxymethylnaphthalene:NAD+ oxidoreductase | H(+) + NADH(2-) + 1-naphthaldehyde <-> (1-naphthyl)methanol + NAD(+) | intracellular | 1.1.1.1 | KVU_2476 | -
(2-naphthyl)methanol:NAD+ oxidoreductase | H(+) + NADH(2-) + 2-naphthaldehyde <-> (2-naphthyl)methanol + NAD(+) | intracellular | 1.1.1.1, 1.1.1.90 | KVU_2476 | -